Path2Models BMID000000142713: Reactions with no subsystem
Organism: Candidatus Tremblaya princeps PCVAL
4 reactions and 4 genes.

- pyruvate + 2-Hydroxyethyl-ThPP ⇌ H(+) + 2-acetyllactate + Thiamine diphosphate in the intracellular. 2-Acetolactate pyruvate-lyase (carboxylating) (EC 2.2.1.6), encoded by TCP_026.
- (2S)-2-isopropylmalate(2-) ⇌ (2R,3S)-3-isopropylmalate(2-) in the intracellular. 3-isopropylmalate dehydratase (EC 4.2.1.33), encoded by TCP_137 or TCP_138.
- NAD(+) + (2R,3S)-3-isopropylmalate(2-) ⇌ NADH(2-) + CO(2) + 4-methyl-2-oxopentanoate in the intracellular. RXN-13158.c (EC 1.1.1.85), encoded by TCP_139.
- glycine + L-tyrosine zwitterion + L-aspartate(1-) + L-lysinium(1+) + L-threonine zwitterion + L-isoleucine zwitterion + L-leucine zwitterion + L-valine zwitterion + L-argininium(1+) + L-asparagine zwitterion + glutamate(1-) + L-glutamine zwitterion + L-proline + L-histidine zwitterion + L-alanine zwitterion + L-serine + L-cysteine zwitterion + L-methionine zwitterion + L-phenylalanine + L-tryptophan zwitterion + AMP + GMP(3-) + CMP + UMP(2-) + dAMP + dGMP(2-) + dCMP(2-) + dTMP + glycogen + ATP → ADP + phosphate + biomass in the biomass. BIOMASS_REACTION, no gene assigned.

Genes: TCP_026, TCP_139, TCP_137, TCP_138